One subsystem of iANEO_SB607 (Midnighter/FROG), a genome-scale metabolic model of an organism or community that the file does not name: 19 reactions and 10 genes.
The model file names no subsystems; reactions are grouped by the subsystem or pathway that their identifiers have in BiGG, VMH, KEGG or MetaCyc, so a group may be only a fragment of its pathway.

- ATP + Acetyl-CoA + H2CO3 → ADP + Phosphate + H+ + Malonyl-CoA in the cytosol. Acetyl-CoA:carbon-dioxide ligase (ADP-forming) (EC 6.4.1.2), encoded by CLNEO_27450. Rhea 11311, 11309; KEGG R00742; MetaNetX MNXR95219.
- Malonyl-CoA + ACP ⇌ CoA + Malonyl-acyl-carrierprotein- in the cytosol. Malonyl-CoA:[acyl-carrier-protein] S-malonyltransferase (EC 2.3.1.85, 2.3.1.39, 2.3.1.86), encoded by CLNEO_27390. Rhea 41795; KEGG R01626; MetaNetX MNXR101421.
- Decanoyl-ACP + Malonyl-acyl-carrierprotein- + H+ → CO2 + 3-oxododecanoyl-acp + ACP in the cytosol. Decanoyl-[acyl-carrier protein]:malonyl-[acyl-carrier-protein] C-acyltransferase (decarboxylating) (EC 2.3.1.85, 2.3.1.179, 2.3.1.41, 2.3.1.180, 2.3.1.86), encoded by CLNEO_27410 or CLNEO_27360. KEGG R04963; MetaNetX MNXR109254.
- NADP + D-3-Hydroxydodecanoyl-[acp] ⇌ NADPH + H+ + 3-oxododecanoyl-acp in the cytosol. (3R)-3-Hydroxydodecanoyl-[acyl-carrier-protein]:NADP+ oxidoreductase (EC 1.1.1.100, 2.3.1.85, 2.3.1.86), encoded by CLNEO_04250 or CLNEO_02960 or CLNEO_06910 or CLNEO_27400 or CLNEO_28900. KEGG R04964; MetaNetX MNXR122850, MNXR94942.
- CoA + hexadecanoyl-acp ⇌ Palmitoyl-CoA + ACP in the cytosol. [Acyl-carrier-protein] acetyltransferase, encoded by CLNEO_27390. KEGG R10700; MetaNetX MNXR114020.
- Acetyl-CoA + ACP ⇌ CoA + Acetyl-ACP in the cytosol. acetyl-CoA:[acyl-carrier-protein] S-acetyltransferase (EC 2.3.1.38, 2.3.1.85, 2.3.1.179, 2.3.1.180, 2.3.1.86), encoded by CLNEO_27410 or CLNEO_27360. KEGG R01624; MetaNetX MNXR95376.
- Malonyl-acyl-carrierprotein- + Acetyl-ACP + H+ → CO2 + Acetoacetyl-ACP + ACP in the cytosol. Acyl-[acyl-carrier-protein]:malonyl-[acyl-carrier-protein] C-acyltransferase (decarboxylating) (EC 2.3.1.85, 2.3.1.179, 2.3.1.41, 2.3.1.180, 2.3.1.86), encoded by CLNEO_27360. KEGG R04355; MetaNetX MNXR100912.
- NADP + (R)-3-Hydroxybutanoyl-[acyl-carrier protein] ⇌ NADPH + H+ + Acetoacetyl-ACP in the cytosol. (3R)-3-Hydroxybutanoyl-[acyl-carrier protein]:NADP+ oxidoreductase (EC 1.1.1.100, 2.3.1.85, 2.3.1.86), encoded by CLNEO_04250 or CLNEO_02960 or CLNEO_06910 or CLNEO_27400 or CLNEO_28900. KEGG R04533; MetaNetX MNXR94951.
- H+ + Dodecanoyl-ACP + Malonyl-acyl-carrierprotein- → CO2 + 3-oxotetradecanoyl-acp + ACP in the cytosol. dodecanoyl-[acyl-carrier-protein]:malonyl-[acyl-carrier-protein] C-acyltransferase (decarboxylating) (EC 2.3.1.85, 2.3.1.179, 2.3.1.41, 2.3.1.180, 2.3.1.86), encoded by CLNEO_27410 or CLNEO_27360. KEGG R04726; MetaNetX MNXR109082.
- NADP + HMA ⇌ NADPH + 3-oxotetradecanoyl-acp + H+ in the cytosol. (3R)-3-Hydroxytetradecanoyl-[acyl-carrier-protein]:NADP+ oxidoreductase (EC 1.1.1.100, 2.3.1.85, 2.3.1.86), encoded by CLNEO_04250 or CLNEO_02960 or CLNEO_06910 or CLNEO_27400 or CLNEO_28900. KEGG R04566; MetaNetX MNXR94944.
- H+ + Octanoyl-ACP + Malonyl-acyl-carrierprotein- → CO2 + 3-oxodecanoyl-acp + ACP in the cytosol. Octanoyl-[acyl-carrier protein]:malonyl-[acyl-carrier-protein] C-acyltransferase (decarboxylating) (EC 2.3.1.85, 2.3.1.179, 2.3.1.41, 2.3.1.180, 2.3.1.86), encoded by CLNEO_27410. KEGG R04960; MetaNetX MNXR109251.
- NADP + (R)-3-Hydroxydecanoyl-[acyl-carrier protein] ⇌ NADPH + H+ + 3-oxodecanoyl-acp in the cytosol. (3R)-3-Hydroxydecanoyl-[acyl-carrier-protein]:NADP+ oxidoreductase (EC 1.1.1.100, 2.3.1.85, 2.3.1.86), encoded by CLNEO_04250 or CLNEO_02960 or CLNEO_06910 or CLNEO_27400 or CLNEO_28900. KEGG R04534; MetaNetX MNXR94941.
- H+ + Hexanoyl-ACP + Malonyl-acyl-carrierprotein- → CO2 + 3-oxooctanoyl-acp + ACP in the cytosol. hexanoyl-[acyl-carrier protein]:malonyl-[acyl-carrier-protein] C-acyltransferase (decarboxylating) (EC 2.3.1.85, 2.3.1.179, 2.3.1.41, 2.3.1.180, 2.3.1.86), encoded by CLNEO_27410. KEGG R04957; MetaNetX MNXR109248.
- NADP + (R)-3-Hydroxyoctanoyl-[acyl-carrier protein] ⇌ NADPH + H+ + 3-oxooctanoyl-acp in the cytosol. (3R)-3-Hydroxyoctanoyl-[acyl-carrier-protein]:NADP+ oxidoreductase (EC 1.1.1.100, 2.3.1.85, 2.3.1.86), encoded by CLNEO_04250 or CLNEO_02960 or CLNEO_06910 or CLNEO_27400 or CLNEO_28900. KEGG R04536; MetaNetX MNXR94953.
- Butyryl-ACP + Malonyl-acyl-carrierprotein- → CO2 + 3-Oxohexanoyl-[acp] + ACP in the cytosol. butyryl-[acyl-carrier protein]:malonyl-[acyl-carrier-protein] C-acyltransferase (decarboxylating) (EC 2.3.1.85, 2.3.1.179, 2.3.1.41, 2.3.1.180, 2.3.1.86), encoded by CLNEO_27360. Rhea 42251; KEGG R04952; MetaNetX MNXR109245.
- NADP + D-3-Hydroxyhexanoyl-[acp] ⇌ NADPH + H+ + 3-Oxohexanoyl-[acp] in the cytosol. (3R)-3-Hydroxyhexanoyl-[acyl-carrier-protein]:NADP+ oxidoreductase (EC 1.1.1.100, 2.3.1.85, 2.3.1.86), encoded by CLNEO_04250 or CLNEO_02960 or CLNEO_06910 or CLNEO_27400 or CLNEO_28900. KEGG R04953; MetaNetX MNXR122847, MNXR94952.
- Myristoyl-ACP + Malonyl-acyl-carrierprotein- + H+ → CO2 + 3-oxohexadecanoyl-acp + ACP in the cytosol. Tetradecanoyl-[acyl-carrier protein]:malonyl-[acyl-carrier-protein] C-acyltransferase (decarboxylating) (EC 2.3.1.85, 2.3.1.179, 2.3.1.41, 2.3.1.180, 2.3.1.86), encoded by CLNEO_27410. KEGG R04968; MetaNetX MNXR109257.
- NADP + R-3-hydroxypalmitoyl-acyl-carrierprotein- ⇌ NADPH + H+ + 3-oxohexadecanoyl-acp in the cytosol. (3R)-3-Hydroxypalmitoyl-[acyl-carrier-protein]:NADP+ oxidoreductase (EC 1.1.1.100, 2.3.1.85, 2.3.1.86), encoded by CLNEO_04250 or CLNEO_02960 or CLNEO_06910 or CLNEO_27400 or CLNEO_28900. KEGG R04543; MetaNetX MNXR94946.
- ATP + H2CO3 + Holo-[carboxylase] → ADP + Phosphate + H+ + Carboxybiotin-carboxyl-carrier protein in the cytosol. biotin-carboxyl-carrier-protein:carbon-dioxide ligase (ADP-forming) (EC 6.3.4.14), encoded by CLNEO_27440. Rhea 13504; KEGG R04385; MetaNetX MNXR96330.

Subsystem: Fatty acid biosynthesis